EMBL GEMs Campylobacter gracilis ATCC 33236: Citric Acid Cycle
Organism: Campylobacter gracilis ATCC 33236
3 reactions and 4 genes.
The model file names no subsystems; reactions are grouped by the subsystem or pathway that their identifiers have in BiGG, VMH, KEGG or MetaCyc, so a group may be only a fragment of its pathway.

- Citrate -> Acetate + Oxaloacetate in the cytosol. Citrate lyase (EC 4.1.3.6), no gene assigned.
- L-Malate + NAD+ <-> H+ + NADH + Oxaloacetate in the cytosol. Malate dehydrogenase (EC 1.1.1.37), encoded by WP_005869133.1 or WP_081451705.1.
- Fumarate + H2O <-> L-Malate in the cytosol. Fumarase (EC 4.2.1.2), encoded by WP_005870911.1 and WP_040303892.1.

Genes: WP_005870911.1, WP_040303892.1, WP_005869133.1, WP_081451705.1